Organism: Bos taurus
Category: Metabolic
Propagated by homology from PW024423

Reactions among these elements:
1. Dihydroxyacetone phosphate + NADH => Glycerol 3-phosphate + NAD; enzyme: Glycerol-3-phosphate dehydrogenase [NAD(+)], cytoplasmic (GPD1)
2. Erucoyl-CoA + Glycerol 3-phosphate => Coenzyme A + LysoPA(22:1(13Z)/0:0); enzyme: Glycerol-3-phosphate acyltransferase (GNPAT)
3. LysoPA(22:1(13Z)/0:0) + Oleoyl-CoA => Coenzyme A + PA(22:1(13Z)/18:1(9Z)); enzyme: 1-Acyl-sn-glycerol-3-phosphate acyltransferase
4. PA(22:1(13Z)/18:1(9Z)) + Water => DG(22:1(13Z)/18:1(9Z)/0:0) + Phosphate; enzyme: Phosphatidate phosphatase
5. DG(22:1(13Z)/18:1(9Z)/0:0) + Stearidonoyl-CoA => TG(22:1(13Z)/18:1(9Z)/18:4(6Z,9Z,12Z,15Z)) + Coenzyme A; enzyme: Diacylglycerol O-acyltransferase

Proteins:
Glycerol-3-phosphate dehydrogenase [NAD(+)], cytoplasmic (GPD1, Q5EA88)

Metabolites:
Coenzyme A; DG(22:1(13Z)/18:1(9Z)/0:0); Dihydroxyacetone phosphate; Erucoyl-CoA; Glycerol 3-phosphate; Hydrogen Ion; LysoPA(22:1(13Z)/0:0); NAD; NADH; Oleoyl-CoA; PA(22:1(13Z)/18:1(9Z)); Phosphate; Stearidonoyl-CoA; TG(22:1(13Z)/18:1(9Z)/18:4(6Z,9Z,12Z,15Z)); Water

Description:
A triglyceride (TG, triacylglycerol, TAG, or triacylglyceride) is an ester derived from glycerol and three fatty acids. Triglycerides are the main constituents of body fat in humans and other animals, as well as vegetable fat. They are also present in the blood to enable the bidirectional transference of adipose fat and blood glucose from the liver, and are a major component of human skin oils. (Wikipedia) De novo biosynthesis of triglycerides is also known as the phosphatidic acid pathway, and it is mainly associated with the liver and adipose tissue. All membrane-localized enzymes are coloured dark green in the image. First, dihydroxyacetone phosphate (or glycerone phosphate) from glycolysis is used by the cytosolic enzyme glycerol-3-phosphate dehydrogenase [NAD(+)] to synthesize sn-glycerol 3-phosphate. Second, the mitochondrial outer membrane enzyme glycerol-3-phosphate acyltransferase esterifies an acyl-group to the sn-1 position of sn-glycerol 3-phosphate to form 1-acyl-sn-glycerol 3-phosphate (lysophosphatidic acid or LPA). The next three steps are localized to the endoplasmic reticulum membrane. The enzyme 1-acyl-sn-glycerol-3-phosphate acyltransferase converts LPA into phosphatidic acid (1,2-diacyl-sn-glycerol 3-phosphate) by esterifying an acyl-group to the sn-2 position of the glycerol backbone. Next, magnesium-dependent phosphatidate phosphatase catalyzes the conversion of phosphatidic acid into diacylglycerol. Last, the enzyme diacylglycerol O-acyltransferase synthesizes triacylglycerol from diacylglycerol and a fatty acyl-CoA.

Pathway: De Novo Triacylglycerol Biosynthesis TG(22:1(13Z)/18:1(9Z)/18:4(6Z,9Z,12Z,15Z)) (PW157747)